Pyruvate metabolism in Bradyrhizobium diazoefficiens USDA 110
Subsystem of KBase model GCF_000011365.1, a genome-scale metabolic model of Bradyrhizobium diazoefficiens USDA 110. It holds 12 reactions and 17 genes.
The model file names no subsystems; reactions are grouped by the subsystem or pathway that their identifiers have in BiGG, VMH, KEGG or MetaCyc, so a group may be only a fragment of its pathway.

1. (S)-Lactaldehyde:NADP+ oxidoreductase (rxn01618_c0), EC 1.1.1.283, 1.2.1.49
   NADP + L-Lactaldehyde ⇌ NADPH + H+ + 2-Oxopropanal  (cytosol)
   Genes: bll5833

2. (R)-S-Lactoylglutathione methylglyoxal-lyase (isomerizing) (rxn01834_c0), EC 4.4.1.5
   (R)-S-Lactoylglutathione ⇌ GSH + 2-Oxopropanal  (cytosol)
   Genes: blr7489 and bll4399

3. (S)-Lactate:ferricytochrome-c 2-oxidoreductase (rxn00145_c0), EC 1.1.2.3
   2 Cytochrome c3+ + L-Lactate ⇌ Pyruvate + 2 H+ + 2 Cytochrome c2+  (cytosol)
   Genes: blr4823 and blr7409 and bll6401

4. ATP:pyruvate,water phosphotransferase (rxn00147_c0), EC 2.7.9.2
   H2O + ATP + Pyruvate → Phosphate + AMP + Phosphoenolpyruvate + 3 H+  (cytosol)
   Genes: blr4655

5. phosphate:oxaloacetate carboxy-lyase (adding phosphate;phosphoenolpyruvate-forming) (rxn00251_c0), EC 4.1.1.31
   Phosphate + Oxaloacetate + H+ ⇌ H2O + CO2 + Phosphoenolpyruvate  (cytosol)
   Genes: blr2955

6. ATP:pyruvate,phosphate phosphotransferase (rxn00151_c0), EC 2.7.9.1
   ATP + Phosphate + Pyruvate ⇌ PPi + AMP + Phosphoenolpyruvate + 2 H+  (cytosol)
   Genes: blr2538 and bll2515

7. Acetyl phosphate phosphohydrolase (rxn00227_c0), EC 3.6.1.7
   H2O + Acetylphosphate → Phosphate + Acetate + H+  (cytosol)
   Genes: bsl5265

8. (R)-S-Lactoylglutathione hydrolase (rxn01274_c0), EC 3.1.2.6
   H2O + (R)-S-Lactoylglutathione → GSH + H+ + D-Lactate  (cytosol)
   Genes: blr0222

9. acetyl-CoA:glyoxylate C-acetyltransferase (thioester-hydrolysing, carboxymethyl-forming) (rxn00330_c0), EC 2.3.3.9, 4.1.3.2
   H2O + Acetyl-CoA + Glyoxalate → CoA + H+ + L-Malate  (cytosol)
   Genes: bll1474

10. (S)-Malate:(acceptor) oxidoreductase (rxn00935_c0), EC 1.1.5.4
   FAD + H+ + L-Malate ⇌ Oxaloacetate + FADH2  (cytosol)
   Genes: bll0284

11. (S)-malate:NAD+ oxidoreductase (decarboxylating) (rxn00159_c0), EC 1.1.1.38, 1.1.1.39
   NAD + L-Malate → NADH + CO2 + Pyruvate  (cytosol)
   Genes: blr4145 and bll6469

12. (S)-Malate:NADP+ oxidoreductase(oxaloacetate-decarboxylating) (rxn00161_c0), EC 1.1.1.40
   NADP + L-Malate → NADPH + CO2 + Pyruvate  (cytosol)
   Genes: blr3726

Genes: bll0284, blr4655, blr2955, bll5833, blr4823, blr7409, bll6401, blr2538, bll2515, blr4145, bll6469, bsl5265, blr3726, blr0222, bll1474, blr7489, bll4399